Transport in Helicobacter pylori oki154
Subsystem of 1382923.3 (emmamglass/PATHGENN), a genome-scale metabolic model of Helicobacter pylori oki154. It holds 36 reactions.
The model file names no subsystems; reactions are grouped by the subsystem or pathway that their identifiers have in BiGG, VMH, KEGG or MetaCyc, so a group may be only a fragment of its pathway.

1. Trans-Rxnbwi-115362.Ce.Maizeexp.Val_Val
   L-Valine [extracellular] → L-Valine [cytosol]

2. Vitamin B6 Transport (Plasma Membrane)
   Pyridoxol [extracellular] → Pyridoxol [cytosol]

3. L-threonine transport via diffusion (extracellular to periplasm)
   L-Threonine [extracellular] → L-Threonine [cytosol]

4. L-isoleucine transport via diffusion (extracellular to periplasm)
   L-Isoleucine [extracellular] → L-Isoleucine [cytosol]

5. L-leucine transport via diffusion (extracellular to periplasm)
   L-Leucine [extracellular] → L-Leucine [cytosol]

6. magnesium transport in/out via permease (no H+), EC 1.A.35.-.-
   Mg [extracellular] → Mg [cytosol]

7. L-arginine transport via diffusion (extracellular to periplasm)
   L-Arginine [extracellular] → L-Arginine [cytosol]

8. calcium (Ca+2) transport via diffusion (extracellular to periplasm)
   Ca2+ [extracellular] → Ca2+ [cytosol]

9. Folate Transport (Plasma Membrane)
   Folate [extracellular] → Folate [cytosol]

10. L-methionine transport via diffusion (extracellular to periplasm)
   L-Methionine [extracellular] → L-Methionine [cytosol]

11. tryptophan uptake
   L-Tryptophan [extracellular] → L-Tryptophan [cytosol]

12. chloride (Cl-1) transport via diffusion (extracellular to periplasm)
   Cl- [extracellular] → Cl- [cytosol]

13. Potassium uptake, EC 1.A.1.-.-
   K+ [extracellular] → K+ [cytosol]

14. L-tyrosine transport via diffusion (extracellular to periplasm)
   L-Tyrosine [extracellular] → L-Tyrosine [cytosol]

15. Pantothenate transport via diffusion (extracellular to periplasm)
   PAN [extracellular] → PAN [cytosol]

16. manganese transport in via permease (no H+)
   Mn2+ [extracellular] → Mn2+ [cytosol]

17. cobalt (Co+2) transport via diffusion (extracellular to periplasm)
   Co2+ [extracellular] → Co2+ [cytosol]

18. TRANS-RXN0-240.cp
   BIOT [extracellular] → BIOT [cytosol]

19. Riboflavin permease
   Riboflavin [extracellular] → Riboflavin [cytosol]

20. L-histidine transport via diffusion (extracellular to periplasm)
   L-Histidine [extracellular] → L-Histidine [cytosol]

21. Nicotinamide Transport
   Nicotinamide [extracellular] → Nicotinamide [cytosol]

22. L-proline transport via diffusion (extracellular to periplasm)
   L-Proline [extracellular] → L-Proline [cytosol]

23. L-cysteine transport via diffusion (extracellular to periplasm)
   L-Cysteine [extracellular] → L-Cysteine [cytosol]

24. phosphate transport via diffusion (extracellular to periplasm)
   Phosphate [extracellular] → Phosphate [cytosol]

25. L-lysine transport via diffusion (extracellular to periplasm)
   L-Lysine [extracellular] → L-Lysine [cytosol]

26. Hypoxanthine transport via diffusion (extracellular to periplasm)
   HYXN [extracellular] → HYXN [cytosol]

27. L-Isoleucine Transport In Via Sodium Symport
   L-Isoleucine [extracellular] + Na+ [extracellular] → L-Isoleucine [cytosol] + Na+ [cytosol]

28. cytosine transport via diffusion (extracellular to periplasm)
   Cytosine [extracellular] → Cytosine [cytosol]

29. Trans-Rxnbwi-115362.Ce.Maizeexp.Gly_Gly
   Glycine [extracellular] → Glycine [cytosol]

30. Alanine-Sodium Symporter
   L-Alanine [extracellular] + Na+ [extracellular] → L-Alanine [cytosol] + Na+ [cytosol]

31. L-glutamine transport via diffusion (extracellular to periplasm)
   L-Glutamine [extracellular] → L-Glutamine [cytosol]

32. Trans-Rxnbwi-115362.Ce.Maizeexp.Asn_Asn
   L-Asparagine [extracellular] → L-Asparagine [cytosol]

33. L-phenylalanine transport via diffusion (extracellular to periplasm)
   L-Phenylalanine [extracellular] → L-Phenylalanine [cytosol]

34. L-serine transport via diffusion (extracellular to periplasm)
   L-Serine [extracellular] → L-Serine [cytosol]

35. aspartate-glutamate peroxisomal shuttle
   L-Glutamate [extracellular] + L-Aspartate [extracellular] → L-Glutamate [cytosol] + L-Aspartate [cytosol]

36. glucose transport via diffusion (extracellular to periplasm)
   D-Glucose [extracellular] → D-Glucose [cytosol]